D-Arabinose Degradation I (SMP0342413)

Organism: Alcaligenes faecalis subsp. faecalis NBRC 13111
Category: Metabolite Pathway / Metabolic
Propagated by homology from SMP0002052

Description
Wild-Type E.coli K-12 can not directly use D-arabinose as a sole source of carbon and energy; hence, E.coli uses the enzymes of the fucose degradation pathway to degrade D-arabinose for further utilization. D-arabinose can be metabolized to form dihydroxy-acetone phosphate for entering the central metabolism. Glycolaldehyde can be further catalyzed to form glycolic acid by lactaldehyde dehydrogenase.